GCA_010120595.1 (dienerlab/2026_strain_course): N10-formyl-tetrahydrofolate biosynthesis
Organism: an organism or community that the file does not name
15 reactions and 6 genes.

1. 5-Methyltetrahydrofolate:L-homocysteine S-methyltransferase (rxn00693_c0), EC 2.1.1.13
   Homocysteine + 5-Methyltetrahydrofolate -> L-Methionine + Tetrahydrofolate  (cytosol)

2. 5,6,7,8-Tetrahydrofolate:NAD+ oxidoreductase (rxn00684_c0), EC 1.5.1.3
   NAD + Tetrahydrofolate <-> H+ + NADH + Dihydrofolate  (cytosol)
   Genes: CP038020_1_1102

3. 5,6,7,8-Tetrahydrofolate:NADP+ oxidoreductase (rxn00686_c0), EC 1.5.1.3
   NADP + Tetrahydrofolate <-> H+ + NADPH + Dihydrofolate  (cytosol)
   Genes: CP038020_1_1102

4. Dihydrofolate:NAD+ oxidoreductase (rxn01601_c0), EC 1.5.1.3
   NAD + Dihydrofolate <-> H+ + NADH + Folate  (cytosol)
   Genes: CP038020_1_1102

5. Dihydrofolate:NADP+ oxidoreductase (rxn01602_c0), EC 1.5.1.3
   H+ + NADPH + Folate -> NADP + Dihydrofolate  (cytosol)
   Genes: CP038020_1_1102

6. 5,6,7,8-tetrahydrofolate:NADP+ oxidoreductase (rxn12649_c0), EC 1.5.1.3
   2 H+ + 2 NADPH + Folate -> 2 NADP + Tetrahydrofolate  (cytosol)
   Genes: CP038020_1_1102

7. 5,10-Methylenetetrahydrofolate:glycine hydroxymethyltransferase (rxn00692_c0), EC 2.1.2.1
   H2O + Glycine + 5-10-Methylenetetrahydrofolate <-> L-Serine + Tetrahydrofolate  (cytosol)
   Genes: CP038020_1_1340

8. 5,10-methylenetetrahydromethanopterin:glycine hydroxymethyltransferase (rxn15964_c0), EC 2.1.2.1
   L-Serine + H4MPT -> H2O + Glycine + 5,10-Methylenetetrahydromethanopterin  (cytosol)
   Genes: CP038020_1_1340 Closed in the default model.

9. glycine synthase (rxn00908_c0), EC 1.8.1.4
   NAD + Glycine + Tetrahydrofolate -> CO2 + NADH + NH3 + 5-10-Methylenetetrahydrofolate  (cytosol)
   Genes: CP038020_1_1608

10. 5,10-methylenetetrahydrofolate:NADP+ oxidoreductase (rxn00907_c0), EC 1.5.1.5
   NADP + 5-10-Methylenetetrahydrofolate <-> NADPH + 5-10-Methenyltetrahydrofolate  (cytosol)
   Genes: CP038020_1_1134

11. 5,10-Methenyltetrahydrofolate 5-hydrolase(decyclizing) (rxn01211_c0), EC 3.5.4.9
   H2O + 5-10-Methenyltetrahydrofolate <-> H+ + 10-Formyltetrahydrofolate  (cytosol)
   Genes: CP038020_1_1134

12. 5,10-Methylenetetrahydrofolate:dUMP C-methyltransferase (rxn01520_c0), EC 2.1.1.45
   5-10-Methylenetetrahydrofolate + dUMP -> Dihydrofolate + dTMP  (cytosol)
   Genes: CP038020_1_1101

13. TMDSf (rxn11007_c0), EC 2.1.1.45
   5-10-Methylenetetrahydrofolate + dUMP + FMNH2 <-> H+ + FMN + Tetrahydrofolate + dTMP  (cytosol)
   Genes: CP038020_1_1101

14. 5,6,7,8-Tetrahydrofolate:NAD+ oxidoreductase (rxn14120_c0), EC 1.5.1.3
   2 H+ + 2 NADH + Folate -> 2 NAD + Tetrahydrofolate  (cytosol)
   Genes: CP038020_1_1102

15. 5-methyltetrahydropteroyltri-L-glutamate:L-selenohomocysteine Se-methyltransferase (rxn16206_c0), EC 2.1.1.14
   5-Methyltetrahydropteroyltri-L-glutamate + Selenohomocysteine <-> Tetrahydropteroyltri-L-glutamate + Selenomethionine  (cytosol)
   Genes: CP038020_1_1356